palmitoleate biosynthesis II (plants and bacteria) in an organism or community that the file does not name
Subsystem of akk_GCF_026072915.1 (Zhangjyfree/fast-mic-manuscript), a genome-scale metabolic model of an organism or community that the file does not name. It holds 6 reactions and 3 genes.

reaction | equation | compartment | EC | gene rule | PMID
rxn06556_c0: Dodecanoyl-[acyl-carrier-protein] hydrolase | H2O + Dodecanoyl-ACP => H+ + ACP + ddca | cytosol | 3.1.2.21 | NZ_AP025943_1_1271 or NZ_AP025943_1_640 or NZ_AP025943_1_922 | -
rxn08433_c0: fatty-acyl-ACP hydrolase | H2O + Decanoyl-ACP => H+ + ACP + Decanoate | cytosol | 3.1.2.14 | - | -
rxn08434_c0: fatty-acyl-ACP hydrolase | H2O + Myristoyl-ACP => H+ + ACP + Myristic acid | cytosol | 3.1.2.14 | - | -
rxn08438_c0: fatty-acyl-ACP hydrolase | H2O + Octanoyl-ACP => H+ + ACP + octanoate | cytosol | 3.1.2.14 | - | -
rxn09456_c0: fatty-acyl-ACP hydrolase | H2O + Octadecanoyl-ACP => H+ + ACP + ocdca | cytosol | 3.1.2.14 | - | -
rxn34724_c0: RXN-9548 | H2O + Stearoyl-[acyl-carrier protein] => H+ + ACP + ocdca | cytosol | 3.1.2.14 | - | -